De Novo Triacylglycerol Biosynthesis TG(14:0/14:0/16:0) (SMP0085437, PW086456)

Organism: Caenorhabditis elegans
Category: Metabolic

Summary:
A triglyceride (TG, triacylglycerol, TAG, or triacylglyceride) is an ester derived from glycerol and three fatty acids. Triglycerides are the main constituents of body fat in humans and other animals, as well as vegetable fat (Wikipedia). De novo biosynthesis of triglycerides is also known as the phosphatidic acid pathway. All membrane-localized enzymes are coloured dark green in the image. First, dihydroxyacetone phosphate (or glycerone phosphate) from glycolysis is used by the cytoplasmic enzyme glycerol-3-phosphate dehydrogenase [NAD(+)] to synthesize sn-glycerol 3-phosphate. Second, the mitochondrial outer membrane enzyme glycerol-3-phosphate acyltransferase esterifies an acyl-group to the sn-1 position of sn-glycerol 3-phosphate to form 1-acyl-sn-glycerol 3-phosphate (lysophosphatidic acid or LPA). The next three steps are localized to the endoplasmic reticulum membrane. The enzyme 1-acyl-sn-glycerol-3-phosphate acyltransferase converts LPA into phosphatidic acid (1,2-diacyl-sn-glycerol 3-phosphate) by esterifying an acyl-group to the sn-2 position of the glycerol backbone. Next, phosphatidate phosphatase catalyzes the conversion of phosphatidic acid into diacylglycerol. Last, the enzyme diacylglycerol O-acyltransferase synthesizes triacylglycerol from diacylglycerol and a fatty acyl-CoA.

Proteins:
Probable glycerol-3-phosphate dehydrogenase 2 (gpdh-2, P34517); O-acyltransferase (mboa-2, Q9NCE1); LiPIN (Mammalian lipodystrophy associated) homolog (lpin-1, Q9XXT5); Putative 1-acyl-sn-glycerol-3-phosphate acyltransferase acl-1 (acl-1, Q93841); Probable glycerol-3-phosphate acyltransferase, mitochondrial (acl-6, Q22949)

Metabolites:
Coenzyme A; DG(14:0/14:0/0:0); Dihydroxyacetone phosphate; Glycerol 3-phosphate; Hydrogen Ion; LPA(14:0/0:0); NAD; NADH; PA(14:0/14:0); Palmityl-CoA; Phosphate; TG(14:0/14:0/16:0); Tetradecanoyl-CoA; Water

Steps:
1. NADH + Dihydroxyacetone phosphate + Hydrogen Ion => NAD + Glycerol 3-phosphate; enzyme: Glycerol-3-phosphate dehydrogenase [NAD(+)], cytoplasmic (gpdh-2)
2. Tetradecanoyl-CoA + Glycerol 3-phosphate => Coenzyme A + LPA(14:0/0:0); enzyme: Probable glycerol-3-phosphate acyltransferase, mitochondrial (acl-6)
3. Transport: LPA(14:0/0:0) [Mitochondrial Outer Membrane] => LPA(14:0/0:0) [Endoplasmic Reticulum Membrane]
4. LPA(14:0/0:0) + Tetradecanoyl-CoA => Coenzyme A + PA(14:0/14:0); enzyme: Putative 1-acyl-sn-glycerol-3-phosphate acyltransferase acl-1 (acl-1)
5. PA(14:0/14:0) + Water => DG(14:0/14:0/0:0) + Phosphate; enzyme: LiPIN (Mammalian lipodystrophy associated) homolog (lpin-1)
6. DG(14:0/14:0/0:0) + Palmityl-CoA => Coenzyme A + TG(14:0/14:0/16:0); enzyme: O-acyltransferase (mboa-2)

Linked pathways:
Glycolysis via Dihydroxyacetone phosphate